Aminoacyl-tRNA biosynthesis in Prochlorococcus marinus subsp. pastoris str. CCMP1986
Subsystem of Model Exported from COBRA Toolbox (segrelab/Prochlorococcus_Model), a genome-scale metabolic model of Prochlorococcus marinus subsp. pastoris str. CCMP1986. It holds 21 reactions and 23 genes.

reaction | equation | compartment | EC | gene rule | PMID
R02918: L-Tyrosine:tRNA(Tyr) ligase | ATP + tRNA + L-Tyrosine => Diphosphate + AMP + L-Tyrosyl-tRNA(Tyr) | cytoplasm | - | COBRAProtein451 | -
R03038: L-Alanine:tRNA(Ala) ligase | ATP + L-Alanine + tRNA => Diphosphate + AMP + L-Alanyl-tRNA | cytoplasm | - | COBRAProtein12 | -
R03646: L-Arginine:tRNA(Arg) ligase | ATP + L-Arginine + tRNA => Diphosphate + AMP + L-Arginyl-tRNA(Arg) | cytoplasm | - | COBRAProtein74 | -
R03648: L-Asparagine:tRNA(Arg) ligase | ATP + tRNA + L-Asparagine => Diphosphate + AMP + L-Asparaginyl-tRNA(Asn) | cytoplasm | - | COBRAProtein74 | -
R04212: Asp-tRNA(Asn):L-glutamine amido-ligase | ADP + Orthophosphate + L-Glutamate + L-Asparaginyl-tRNA(Asn) => H2O + ATP + L-Glutamine + L-Aspartyl-tRNA(Asn) | cytoplasm | - | COBRAProtein16 and COBRAProtein95 and COBRAProtein343 | -
R03650: L-Cysteine:tRNA(Cys) ligase | ATP + tRNA + L-Cysteine => Diphosphate + AMP + L-Cysteinyl-tRNA(Cys) | cytoplasm | - | COBRAProtein392 | -
R03651: L-Glutamate:tRNA(Gln) ligase | ATP + L-Glutamate + tRNA <=> Diphosphate + AMP + L-Glutamyl-tRNA(Gln) | cytoplasm | - | COBRAProtein185 | -
R03654: glycine:tRNA(Gly) ligase | ATP + Glycine + tRNA => Diphosphate + AMP + Glycyl-tRNA(Gly) | cytoplasm | - | COBRAProtein277 and COBRAProtein405 | -
R03655: L-Histidine:tRNA(His) ligase | ATP + tRNA + L-Histidine => Diphosphate + AMP + L-Histidyl-tRNA(His) | cytoplasm | - | COBRAProtein247 | -
R03656: L-Isoleucine:tRNA(Ile) ligase | ATP + tRNA + L-Isoleucine => Diphosphate + AMP + L-Isoleucyl-tRNA(Ile) | cytoplasm | - | COBRAProtein96 | -
R03657: L-Leucine:tRNA(Leu) ligase | ATP + tRNA + L-Leucine => Diphosphate + AMP + L-Leucyl-tRNA | cytoplasm | - | COBRAProtein320 | -
R03658: L-Lysine:tRNALys ligase | ATP + L-Lysine + tRNA => Diphosphate + AMP + L-Lysyl-tRNA | cytoplasm | - | COBRAProtein529 | -
R03659: L-Methionine:tRNAMet ligase | ATP + tRNA + L-Methionine => Diphosphate + AMP + L-Methionyl-tRNA | cytoplasm | - | COBRAProtein311 | -
R03660: L-Phenylalanine:tRNA(Ala) ligase | ATP + tRNA + L-Phenylalanine => Diphosphate + AMP + L-Phenylalanyl-tRNA(Phe) | cytoplasm | - | COBRAProtein312 and COBRAProtein428 | -
R03661: L-proline:tRNA(Pro) ligase | ATP + tRNA + L-Proline => Diphosphate + AMP + L-Prolyl-tRNA(Pro) | cytoplasm | - | COBRAProtein194 and COBRAProtein185 | -
R03662: L-Serine:tRNA(Ser) ligase | ATP + L-Serine + tRNA => Diphosphate + AMP + L-Seryl-tRNA(Ser) | cytoplasm | - | COBRAProtein408 | -
R03663: L-Threonine:tRNA(Thr) ligase | ATP + tRNA + L-Threonine => Diphosphate + AMP + L-Threonyl-tRNA(Thr) | cytoplasm | - | COBRAProtein232 | -
R03664: L-Tryptophan -tRNA(Trp) ligase | ATP + tRNA + L-Tryptophan => Diphosphate + AMP + L-Tryptophanyl-tRNA(Trp) | cytoplasm | - | COBRAProtein233 | -
R03665: L-Valine:tRNAVal ligase | ATP + tRNA + L-Valine => Diphosphate + AMP + L-Valyl-tRNA(Val) | cytoplasm | - | COBRAProtein548 | -
R05577: L-Aspartate:tRNA(Asp) ligase | ATP + L-Aspartate + tRNA => Diphosphate + AMP + L-Aspartyl-tRNA(Asp) | cytoplasm | - | COBRAProtein553 | -
R08218: L-serine:tRNASec ligase | ATP + L-Serine + tRNA => Diphosphate + AMP + L-Seryl-tRNA(Sec) | cytoplasm | - | COBRAProtein408 | -